Fructose and mannose metabolism - Brucella abortus 63 75
KEGG pathway babt00051
Organism: Brucella abortus 63 75 (Prokaryotes > Bacteria > Alphaproteobacteria > Brucella)
Genes are placed on KEGG's reference pathway by orthology. The organism may not use every step.
Class: Metabolism > Carbohydrate metabolism

[GDP-Man biosynthesis, Fru-6P => GDP-Man (module M01000, complete in this genome)]
(1) D-Fructose 6-phosphate <=> D-Mannose 6-phosphate. D-Mannose 6-phosphate <=> D-Fructose 6-phosphate (R00772, EC 5.3.1.8). Catalysed by mannose-1-phosphate guanylyltransferase / mannose-6-phosphate isomerase: DK49_2429; mannose-6-phosphate isomerase: DK49_329.
(2) D-Mannose 6-phosphate <=> D-Mannose 1-phosphate (R01818, EC 5.4.2.8). Catalysed by phosphomannomutase: DK49_2430, DK49_327.
(3) D-Mannose 1-phosphate => GDP-mannose. GTP + D-Mannose 1-phosphate <=> Diphosphate + GDP-mannose (R00885, EC 2.7.7.13). Catalysed by mannose-1-phosphate guanylyltransferase: DK49_328; mannose-1-phosphate guanylyltransferase / mannose-6-phosphate isomerase: DK49_2429.

[Further reactions]
GDP-mannose => GDP-4-dehydro-6-deoxy-D-mannose. GDP-mannose <=> GDP-4-dehydro-6-deoxy-D-mannose + H2O (R00888, EC 4.2.1.47). Catalysed by GDPmannose 4,6-dehydratase: gmd (DK49_316).
D-Fructose => D-Fructose 6-phosphate. ATP + D-Fructose <=> ADP + D-Fructose 6-phosphate (R00760, EC 2.7.1.4). Catalysed by fructokinase: DK49_1982.
D-Fructose 1,6-bisphosphate => D-Fructose 6-phosphate. D-Fructose 1,6-bisphosphate + H2O <=> D-Fructose 6-phosphate + Orthophosphate (R00762, EC 3.1.3.11). Catalysed by fructose-1,6-bisphosphatase I: DK49_2878; fructose-1,6-bisphosphatase II / sedoheptulose-1,7-bisphosphatase: glpX (DK49_1025).
D-Fructose 1,6-bisphosphate <=> D-Glyceraldehyde 3-phosphate. D-Fructose 1,6-bisphosphate <=> Glycerone phosphate + D-Glyceraldehyde 3-phosphate (R01068, EC 4.1.2.13). Catalysed by fructose-bisphosphate aldolase, class II: fba (DK49_2877).
D-Glyceraldehyde 3-phosphate <=> Glycerone phosphate (R01015, EC 5.3.1.1). Catalysed by triosephosphate isomerase (TIM): tpiA (DK49_900).
D-Fructose 1-phosphate <=> Glycerone phosphate + D-Glyceraldehyde (R02568, EC 4.1.2.13). Catalysed by fructose-bisphosphate aldolase, class II: fba.
D-Mannose => D-Mannose 6-phosphate. Protein N(pi)-phospho-L-histidine + D-Mannose <=> Protein histidine + D-Mannose 6-phosphate (R02630, EC 2.7.1.191). Catalysed by mannose PTS system EIIA component: DK49_1785.
alpha-D-Glucose <=> D-Fructose (R00878, EC 5.3.1.5). Catalysed by xylose isomerase: xylA (DK49_336).
L-Fuculose 1-phosphate => (S)-Lactaldehyde + Glycerone phosphate. L-Fuculose 1-phosphate <=> Glycerone phosphate + (S)-Lactaldehyde (R02262, EC 4.1.2.17). Catalysed by L-fuculose-phosphate aldolase: DK49_3109.
L-Fuconate => 2-Dehydro-3-deoxy-L-fuconate. L-Fuconate <=> 2-Dehydro-3-deoxy-L-fuconate + H2O (R03688, EC 4.2.1.68). Catalysed by L-fuconate dehydratase: DK49_26.
2-Dehydro-3-deoxy-L-fuconate => 2,4-Diketo-3-deoxy-L-fuconate. 2-Dehydro-3-deoxy-L-fuconate + NAD+ <=> 2,4-Diketo-3-deoxy-L-fuconate + NADH + H+ (R10690, EC 1.1.1.434). Catalysed by 2-dehydro-3-deoxy-L-fuconate 4-dehydrogenase: bdh2 (DK49_24).
alpha-L-Fucopyranose <=> beta-L-Fucopyranose (R10764, EC 5.1.3.29). Catalysed by L-fucose mutarotase: DK49_1086.
D-Mannitol 1-phosphate <=> Mannitol. D-Mannitol 1-phosphate + H2O <=> Mannitol + Orthophosphate (R02167, EC 3.1.3.22). Catalysed by mannitol-1-/sugar-/sorbitol-6-phosphatase: DK49_630.

[Modules complete in this genome]
GDP-Man biosynthesis, Fru-6P => GDP-Man (M01000)
